D-Alanine metabolism in an organism or community that the file does not name
Subsystem of model_spneumoniaeR6 (BioSystemsUM/biomeneco), a genome-scale metabolic model of an organism or community that the file does not name. It holds 3 reactions and 3 genes.

- L-Alanine <=> D-Alanine in the inlasmic. L-Alanine<=>D-Alanine (EC 5.1.1.1), encoded by alr [spr1540]. KEGG R00401.
- 2 D-Alanine + ATP => Orthophosphate + ADP + D-Alanyl-D-alanine in the inlasmic. ATP+2D-Alanine=>ADP+Orthophosphate+D-Alanyl-D-alanine (EC 6.3.2.4), encoded by ddl [spr1515]. KEGG R01150.
- 2-Oxoglutarate + D-Alanine => Pyruvate + D-Glutamate in the inlasmic. D-Alanine+2-Oxoglutarate=>Pyruvate+D-Glutamate (EC 2.6.1.21), encoded by spr1818. KEGG R01148.